Path2Models BMID000000142118: Ubiquinone and other terpenoid-quinone biosynthesis
Organism: Sinorhizobium meliloti GR4
20 reactions and 19 genes.
The model assigns no subsystems; reactions are grouped by the KEGG pathway of their KEGG reaction, so a group may be only a fragment of its pathway. Arrows are two-way because the pipeline did not curate directions.

reaction | equation | compartment | EC | gene rule | PMID
S-adenosyl-L-methionine:3-(all-trans-octaprenyl)benzene-1,2-diol 2-O-methyltransferase | H(+) + 2-methoxy-6-(all-trans-octaprenyl)phenol + S-adenosyl-L-homocysteine <-> S-adenosyl-L-methionine + 3-(all-trans-octaprenyl)benzene-1,2-diol | intracellular | 2.1.1.222, 2.1.1.64 | C770_GR4Chr2726 | -
R04987 | 3-(all-trans-octaprenyl)benzene-1,2-diol + H2O + NADP(+) <-> H(+) + 2-octaprenylphenol + dioxygen + NADPH | intracellular | 1.14.13.- | C770_GR4Chr0372 | -
3-octaprenyl-4-hydroxybenzoate carboxy-lyase | H(+) + 4-hydroxy-3-octaprenylbenzoate <-> CO(2) + 2-octaprenylphenol | intracellular | 4.1.1.- | C770_RS22310 or C770_RS22315 or C770_RS33010 | -
4-hydroxy-3-polyprenylbenzoate carboxy-lyase | H(+) + 4-Hydroxy-3-polyprenylbenzoate <-> CO(2) + 2-Polyprenylphenol | intracellular | 4.1.1.- | C770_RS22310 or C770_RS22315 or C770_RS33010 | -
2-polyprenylphenol,NADPH:oxygen oxidoreductase (6-hydroxylating) | H2O + NADP(+) + 2-Polyprenyl-6-hydroxyphenol <-> H(+) + dioxygen + 2-Polyprenylphenol + NADPH | intracellular | - | C770_GR4Chr0372 | -
4-Hydroxyphenylpyruvate:oxygen oxidoreductase (hydroxylating,decarboxylating) | CO(2) + homogentisate <-> 3-(4-hydroxyphenyl)pyruvate + dioxygen | intracellular | 1.13.11.27 | C770_GR4Chr3072 or C770_RS26405 | -
L-tyrosine:2-oxoglutarate aminotransferase | 2-oxoglutarate + L-tyrosine zwitterion <-> 3-(4-hydroxyphenyl)pyruvate + L-glutamate | intracellular | 2.6.1.1, 2.6.1.5, 2.6.1.57, 2.6.1.9 | C770_GR4Chr2430 or C770_GR4Chr3382 or C770_GR4Chr1056 or C770_GR4Chr2774 or C770_GR4Chr3363 or C770_RS19865 or C770_GR4Chr0315 | -
R08773 | H2O + 2-Polyprenyl-6-methoxy-1,4-benzoquinone <-> dioxygen + 2-Polyprenyl-6-methoxyphenol | intracellular | 1.14.13.- | C770_GR4Chr1714 or C770_GR4Chr3272 | -
S-adenosyl-L-methionine:3-polyprenylcatechol 1-O-methyltransferase | H(+) + S-adenosyl-L-homocysteine + 2-Polyprenyl-6-methoxyphenol <-> S-adenosyl-L-methionine + 2-Polyprenyl-6-hydroxyphenol | intracellular | 2.1.1.222 | C770_GR4Chr2726 | -
R08781 | S-adenosyl-L-homocysteine + Ubiquinone <-> S-adenosyl-L-methionine + 2-Polyprenyl-3-methyl-5-hydroxy-6-methoxy-1,4-benzoquinone | intracellular | 2.1.1.114, 2.1.1.64 | C770_GR4Chr2726 | -
R05614 | H(+) + S-adenosyl-L-homocysteine + Ubiquinone-8 <-> S-adenosyl-L-methionine + 5-hydroxy-6-methoxy-3-methyl-2-octaprenyl-1,4-benzoquinone | intracellular | 2.1.1.64 | C770_GR4Chr2726 | -
R06859 | H(+) + Phylloquinone + S-adenosyl-L-homocysteine <-> S-adenosyl-L-methionine + demethylphylloquinone | intracellular | 2.1.1.163 | C770_GR4Chr0373 | -
S-adenosyl-L-methione:demethylmenaquinone methyltransferase | H(+) + S-adenosyl-L-homocysteine + Menaquinone <-> S-adenosyl-L-methionine + 2-Demethylmenaquinone | intracellular | 2.1.1.163 | C770_GR4Chr0373 | -
R08774 | S-adenosyl-L-homocysteine + 2-Polyprenyl-3-methyl-6-methoxy-1,4-benzoquinone <-> S-adenosyl-L-methionine + 2-Polyprenyl-6-methoxy-1,4-benzoquinone | intracellular | 2.1.1.201 | C770_GR4Chr0373 | -
methyltransferase | H(+) + S-adenosyl-L-homocysteine + 2-Octaprenyl-3-methyl-6-methoxy-1,4-benzoquinone <-> S-adenosyl-L-methionine + 6-methoxy-2-octaprenyl-1,4-benzoquinone | intracellular | 2.1.1.163, 2.1.1.201 | C770_GR4Chr0373 | -
R04989 | 2-methoxy-6-(all-trans-octaprenyl)phenol + dioxygen + NADPH <-> 6-methoxy-2-octaprenyl-1,4-benzoquinone + H2O + NADP(+) | intracellular | 1.14.13.- | C770_GR4Chr1714 or C770_GR4Chr3272 | -
NADH:menaquinone oxidoreductase | H(+) + NADH(2-) + Menaquinone <-> NAD(+) + Menaquinol | intracellular | 1.6.5.2 | C770_GR4Chr3045 | -
NADH:phylloquinone oxidoreductase | H(+) + NADH(2-) + Phylloquinone <-> phyllohydroquinone + NAD(+) | intracellular | 1.6.5.2 | C770_GR4Chr3045 | -
Polyisopentenylpyrolinate:4-hydroxybenzoate nonaprenyltransferase | H(+) + diphosphate(3-) + 4-Hydroxy-3-polyprenylbenzoate <-> 4-hydroxybenzoate + all-trans-Polyprenyl diphosphate | intracellular | 2.5.1.-, 2.5.1.39 | C770_GR4Chr0861 | -
all-trans-octaprenyl-diphosphate:4-hydroxybenzoate 3-octaprenyltransferase | 4-hydroxybenzoate + all-trans-Octaprenyl diphosphate <-> diphosphate(3-) + 4-hydroxy-3-octaprenylbenzoate | intracellular | 2.5.1.-, 2.5.1.39 | C770_GR4Chr0861 | -

Genes: C770_GR4Chr2726, C770_GR4Chr0372, C770_RS22310, C770_RS22315, C770_RS33010, C770_GR4Chr3072, C770_RS26405, C770_GR4Chr0861, C770_GR4Chr0373, C770_GR4Chr1714, C770_GR4Chr3272, C770_GR4Chr3045, C770_GR4Chr2430, C770_GR4Chr3382, C770_GR4Chr1056, C770_GR4Chr2774, C770_GR4Chr3363, C770_RS19865, C770_GR4Chr0315